One subsystem of EMBL GEMs Kallipyga gabonensis GM4, a genome-scale metabolic model of Kallipyga gabonensis GM4: 5 reactions and 3 genes.
The model file names no subsystems; reactions are grouped by the subsystem or pathway that their identifiers have in BiGG, VMH, KEGG or MetaCyc, so a group may be only a fragment of its pathway.

1. Hydroxymethylpyrimidine kinase (CTP)
   4-Amino-5-hydroxymethyl-2-methylpyrimidine + CTP => 4-Amino-2-methyl-5-phosphomethylpyrimidine + CDP + H+  (cytosol)
   Genes: WP_053942640.1

2. Hydroxymethylpyrimidine kinase (UTP)
   4-Amino-5-hydroxymethyl-2-methylpyrimidine + UTP => 4-Amino-2-methyl-5-phosphomethylpyrimidine + H+ + UDP  (cytosol)
   Genes: WP_053942640.1

3. Hydroxymethylpyrimidine kinase (GTP)
   4-Amino-5-hydroxymethyl-2-methylpyrimidine + GTP => 4-Amino-2-methyl-5-phosphomethylpyrimidine + GDP + H+  (cytosol)
   Genes: WP_053942640.1

4. 2C-methyl-D-erythritol 2,4 cyclodiphosphate dehydratase
   2-C-methyl-D-erythritol 2,4-cyclodiphosphate + H+ + Ferredoxin (reduced form 4:2) => 1-hydroxy-2-methyl-2-(E)-butenyl 4-diphosphate + H2O + Ferredoxin (oxidized form 4:2)  (cytosol)
   Genes: WP_053943316.1

5. Phosphopantothenate-cysteine ligase, EC 6.3.2.5
   D-4'-Phosphopantothenate + CTP + L-Cysteine => N-((R)-4-Phosphopantothenoyl)-L-cysteine + CDP + H+ + Phosphate  (cytosol)
   Genes: WP_053943271.1

Subsystem: Vitamins and Cofactor Biosynthesis